fumarateaerobicNH4 (SBRG/MetPath): Purine and Pyrimidine Biosynthesis
Organism: Escherichia coli str. K-12 substr. MG1655
25 reactions and 22 genes.

- 5-amino-1-(5-phospho-D-ribosyl)imidazole-4-carboxylate ⇌ 5-phosphoribosyl-5-carboxyaminoimidazole in the cytosol. Phosphoribosylaminoimidazole carboxylase (mutase rxn) (EC 5.4.99.18), encoded by purE.
- L-Aspartate + Carbamoyl phosphate → N-Carbamoyl-L-aspartate + H+ + Phosphate in the cytosol. Aspartate carbamoyltransferase (EC 2.1.3.2), encoded by (pyrI and pyrB) or pyrB.
- (S)-Dihydroorotate + H2O ⇌ N-Carbamoyl-L-aspartate + H+ in the cytosol. Dihydroorotase (EC 3.5.2.3), encoded by pyrC.
- ATP + L-Glutamine + H2O + UTP → ADP + CTP + L-Glutamate + 2 H+ + Phosphate in the cytosol. CTP synthase (glutamine) (EC 6.3.4.2), encoded by pyrG.
- (S)-Dihydroorotate + Ubiquinone-8 → Orotate + Ubiquinol-8 in the cytosol. Dihydoorotic acid dehydrogenase (quinone8), encoded by pyrD.
- Orotidine 5'-phosphate + Diphosphate ⇌ Orotate + 5-Phospho-alpha-D-ribose 1-diphosphate in the cytosol. Orotate phosphoribosyltransferase (EC 2.4.2.10), encoded by pyrE.
- L-Glutamine + H2O + 5-Phospho-alpha-D-ribose 1-diphosphate → L-Glutamate + Diphosphate + 5-Phospho-beta-D-ribosylamine in the cytosol. Glutamine phosphoribosyldiphosphate amidotransferase (EC 2.4.2.14), encoded by purF.
- ATP + Glycine + 5-Phospho-beta-D-ribosylamine ⇌ ADP + N1-(5-Phospho-D-ribosyl)glycinamide + H+ + Phosphate in the cytosol. Phosphoribosylglycinamide synthase (EC 6.3.4.13), encoded by purD.
- 10-Formyltetrahydrofolate + N1-(5-Phospho-D-ribosyl)glycinamide ⇌ N2-Formyl-N1-(5-phospho-D-ribosyl)glycinamide + H+ + 5,6,7,8-Tetrahydrofolate in the cytosol. Phosphoribosylglycinamide formyltransferase (EC 2.1.2.2), encoded by purN.
- ATP + N2-Formyl-N1-(5-phospho-D-ribosyl)glycinamide + L-Glutamine + H2O → ADP + 2-(Formamido)-N1-(5-phospho-D-ribosyl)acetamidine + L-Glutamate + H+ + Phosphate in the cytosol. Phosphoribosylformylglycinamidine synthase (EC 6.3.5.3), encoded by purL.
- ATP + 2-(Formamido)-N1-(5-phospho-D-ribosyl)acetamidine → ADP + 5-amino-1-(5-phospho-D-ribosyl)imidazole + 2 H+ + Phosphate in the cytosol. Phosphoribosylaminoimidazole synthase (EC 6.3.3.1), encoded by purM.
- 5-amino-1-(5-phospho-D-ribosyl)imidazole + ATP + Bicarbonate → 5-phosphoribosyl-5-carboxyaminoimidazole + ADP + H+ + Phosphate in the cytosol. Phosphoribosylaminoimidazole carboxylase (EC 6.3.4.18), encoded by purK.
- 10-Formyltetrahydrofolate + 5-Amino-1-(5-Phospho-D-ribosyl)imidazole-4-carboxamide ⇌ 5-Formamido-1-(5-phospho-D-ribosyl)imidazole-4-carboxamide + 5,6,7,8-Tetrahydrofolate in the cytosol. Phosphoribosylaminoimidazolecarboxamide formyltransferase (EC 2.1.2.3), encoded by purH.
- H2O + IMP ⇌ 5-Formamido-1-(5-phospho-D-ribosyl)imidazole-4-carboxamide in the cytosol. IMP cyclohydrolase (EC 2.1.2.3, 3.5.4.10), encoded by purH.
- ATP + Formate + N1-(5-Phospho-D-ribosyl)glycinamide → ADP + N2-Formyl-N1-(5-phospho-D-ribosyl)glycinamide + H+ + Phosphate in the cytosol. GAR transformylase-T (EC 2.1.2, 2.1.2.-), encoded by purT.
- (S)-Dihydroorotate + Menaquinone 8 → Menaquinol 8 + Orotate in the cytosol. Dihydroorotic acid (menaquinone-8), encoded by pyrD.
- H+ + Orotidine 5'-phosphate → CO2 + UMP in the cytosol. Orotidine-5'-phosphate decarboxylase (EC 4.1.1.23), encoded by pyrF.
- 5-amino-1-(5-phospho-D-ribosyl)imidazole-4-carboxylate + L-Aspartate + ATP → (S)-2-[5-Amino-1-(5-phospho-D-ribosyl)imidazole-4-carboxamido]succinate + ADP + H+ + Phosphate in the cytosol. Phosphoribosylaminoimidazolesuccinocarboxamide synthase (EC 6.3.2.6), encoded by purC.
- (S)-2-[5-Amino-1-(5-phospho-D-ribosyl)imidazole-4-carboxamido]succinate ⇌ 5-Amino-1-(5-Phospho-D-ribosyl)imidazole-4-carboxamide + Fumarate in the cytosol. Adenylosuccinate lyase (EC 4.3.2.2), encoded by purB.
- N6-(1,2-Dicarboxyethyl)-AMP ⇌ AMP + Fumarate in the cytosol. Adenylsuccinate lyase (EC 4.3.2.2), encoded by purB.
- (S)-Dihydroorotate + Fumarate → Orotate + Succinate in the cytosol. Fumarate dependent DHORD (EC 1.3.98.1), no gene assigned.
- L-Aspartate + GTP + IMP → N6-(1,2-Dicarboxyethyl)-AMP + GDP + 2 H+ + Phosphate in the cytosol. Adenylosuccinate synthase (EC 6.3.4.4), encoded by purA.
- GMP + 2 H+ + NADPH → IMP + NADP+ + Ammonium in the cytosol. GMP reductase (EC 1.7.1.7), encoded by guaC.
- H2O + IMP + NAD+ → H+ + NADH + Xanthosine 5'-phosphate in the cytosol. IMP dehydrogenase (EC 1.1.1.205), encoded by guaB.
- ATP + L-Glutamine + H2O + Xanthosine 5'-phosphate → AMP + L-Glutamate + GMP + 2 H+ + Diphosphate in the cytosol. GMP synthase (EC 6.3.5.2), encoded by guaA.

Genes: purB, purA, purH, purK, purE, pyrI, pyrB, pyrG, pyrD, pyrC, purN, purT, purF, guaC, guaA, guaB, pyrF, pyrE, purD, purM, purC, purL